A KEGG organism pathway
Organism: Chlamydia felis Fe/C-56 (Prokaryotes > Bacteria > Chlamydiota > Chlamydia)
Derived from the reference map by orthology, which does not show that the pathway is active here.

## Reaction sequence 1
1. D-Fructose 6-phosphate => D-Glucosamine 6-phosphate. L-Glutamine + D-Fructose 6-phosphate <=> L-Glutamate + D-Glucosamine 6-phosphate (R00768, EC 2.6.1.16). Catalysed by glutamine---fructose-6-phosphate transaminase (isomerizing): glmS (CF0225).
2. D-Glucosamine 6-phosphate => alpha-D-Glucosamine 1-phosphate. alpha-D-Glucosamine 1-phosphate <=> D-Glucosamine 6-phosphate (R02060, EC 5.4.2.10). Catalysed by phosphoglucosamine mutase: mrsA1 (CF0224).
3. alpha-D-Glucosamine 1-phosphate => N-Acetyl-alpha-D-glucosamine 1-phosphate. Acetyl-CoA + alpha-D-Glucosamine 1-phosphate <=> CoA + N-Acetyl-alpha-D-glucosamine 1-phosphate (R05332, EC 2.3.1.157). Catalysed by bifunctional UDP-N-acetylglucosamine pyrophosphorylase / glucosamine-1-phosphate N-acetyltransferase: glmU (CF0004).
4. N-Acetyl-alpha-D-glucosamine 1-phosphate => UDP-N-acetyl-alpha-D-glucosamine. UTP + N-Acetyl-alpha-D-glucosamine 1-phosphate <=> Diphosphate + UDP-N-acetyl-alpha-D-glucosamine (R00416, EC 2.7.7.23). Catalysed by UDP-N-acetylglucosamine/UDP-N-acetylgalactosamine diphosphorylase: uap (CF0103); bifunctional UDP-N-acetylglucosamine pyrophosphorylase / glucosamine-1-phosphate N-acetyltransferase: glmU.
5. UDP-N-acetyl-alpha-D-glucosamine => UDP-N-acetyl-3-(1-carboxyvinyl)-D-glucosamine. Phosphoenolpyruvate + UDP-N-acetyl-alpha-D-glucosamine <=> UDP-N-acetyl-3-(1-carboxyvinyl)-D-glucosamine + Orthophosphate (R00660, EC 2.5.1.7). Catalysed by UDP-N-acetylglucosamine 1-carboxyvinyltransferase: murA (CF0836).
6. UDP-N-acetyl-3-(1-carboxyvinyl)-D-glucosamine => UDP-N-acetylmuramate. UDP-N-acetylmuramate + NAD+ <=> UDP-N-acetyl-3-(1-carboxyvinyl)-D-glucosamine + NADH + H+ (R03191, EC 1.3.1.98). Catalysed by UDP-N-acetylmuramate dehydrogenase: murB (CF0241). Alternatively: UDP-N-acetylmuramate + NADP+ <=> UDP-N-acetyl-3-(1-carboxyvinyl)-D-glucosamine + NADPH + H+ (R03192, EC 1.3.1.98). Catalysed by UDP-N-acetylmuramate dehydrogenase: murB.

## Reaction sequence 2 (genes listed for only part of it)
1. D-Ribulose 5-phosphate => D-Arabinose 5-phosphate. D-Arabinose 5-phosphate <=> D-Ribulose 5-phosphate (R01530, EC 5.3.1.13). Catalysed by arabinose-5-phosphate isomerase: kpsF (CF0788).
2. D-Arabinose 5-phosphate => 3-Deoxy-D-manno-octulosonate 8-phosphate. 3-Deoxy-D-manno-octulosonate 8-phosphate + Orthophosphate <=> Phosphoenolpyruvate + D-Arabinose 5-phosphate + H2O (R03254, EC 2.5.1.55). Catalysed by 2-dehydro-3-deoxyphosphooctonate aldolase (KDO 8-P synthase): aroG2 (CF0985).
3. 3-Deoxy-D-manno-octulosonate 8-phosphate => 3-Deoxy-D-manno-octulosonate. Reaction R03350. No gene is listed for this step.
4. 3-Deoxy-D-manno-octulosonate => CMP-3-deoxy-D-manno-octulosonate. CTP + 3-Deoxy-D-manno-octulosonate <=> Diphosphate + CMP-3-deoxy-D-manno-octulosonate (R03351, EC 2.7.7.38). Catalysed by 3-deoxy-manno-octulosonate cytidylyltransferase (CMP-KDO synthetase): kdtA2 (CF0408).

## Further reactions
- D-Mannose 6-phosphate <=> D-Mannose 1-phosphate (R01818, EC 5.4.2.8). Catalysed by phosphomannomutase: mrsA2 (CF0662).
- N-Acetyl-alpha-D-galactosamine 1-phosphate => UDP-N-acetyl-D-galactosamine. UTP + N-Acetyl-alpha-D-galactosamine 1-phosphate <=> Diphosphate + UDP-N-acetyl-D-galactosamine (R10183, EC 2.7.7.83). Catalysed by UDP-N-acetylglucosamine/UDP-N-acetylgalactosamine diphosphorylase: uap.
- D-Glucose 1-phosphate => ADP-glucose. ATP + D-Glucose 1-phosphate <=> Diphosphate + ADP-glucose (R00948, EC 2.7.7.27). Catalysed by glucose-1-phosphate adenylyltransferase: glgC (CF0873).
- alpha-D-Glucose 6-phosphate <=> D-Fructose 6-phosphate (R13199, EC 5.3.1.9). Catalysed by glucose-6-phosphate isomerase: pgi (CF0280).

Name of this pathway: Biosynthesis of nucleotide sugars - Chlamydia felis Fe/C-56
KEGG pathway cfe01250
Class: Pathway map

## Modules complete in this genome
- UDP-GlcNAc biosynthesis, prokaryotes, Fru-6P => UDP-GlcNAc (M00909)
- UDP-MurNAc biosynthesis, Fru-6P => UDP-MurNAc (M00995)
